Reactions with no subsystem in Saccharomyces cerevisiae S288C (part 6 of 132)
Subsystem of modelSCE_HSA (edkerk/pcSecYeastSpecies), a genome-scale metabolic model of Saccharomyces cerevisiae S288C. It holds 21267 reactions and 874 genes.

994. r_YBR022W_subunit_degradation
   230 H2O + 230 ATP + YBR022W_subunit → 230 H+ + 230 phosphate + 13 L-glutamate + 4 L-methionine + 6 L-alanine + 4 L-glutamine + 230 ADP + 7 L-aspartate + 16 L-glycine + 5 L-arginine + 9 L-asparagine + 17 L-serine + 6 L-cysteine + 3 L-histidine + 13 L-isoleucine + 6 L-proline + 8 L-threonine + 2 L-tryptophan + 12 L-tyrosine + 19 L-leucine + 16 L-lysine + 6 L-phenylalanine + 6 L-valine  (cytoplasm)

995. r_YBR023C_peptide_translation
   4666 H2O + 2333 ATP + 2333 GTP + 59 Ala-tRNA(Ala) + 46 Arg-tRNA(Arg) + 59 Asn-tRNA(Asn) + 84 Asp-tRNA(Asp) + 22 Cys-tRNA(Cys) + 35 Gln-tRNA(Gln) + 54 Glu-tRNA(Glu) + 62 Gly-tRNA(Gly) + 23 His-tRNA(His) + 73 Ile-tRNA(Ile) + 102 Leu-tRNA(Leu) + 83 Lys-tRNA(Lys) + 31 Met-tRNA(Met) + 56 Phe-tRNA(Phe) + 55 Pro-tRNA(Pro) + 105 Ser-tRNA(Ser) + 73 Thr-tRNA(Thr) + 23 Trp-tRNA(Trp) + 41 Tyr-tRNA(Tyr) + 80 Val-tRNA(Val) → 4666 H+ + 4666 phosphate + 2333 ADP + 2333 GDP + 59 tRNA(Ala) + 46 tRNA(Arg) + 59 tRNA(Asn) + 84 tRNA(Asp) + 22 tRNA(Cys) + 35 tRNA(Gln) + 54 tRNA(Glu) + 62 tRNA(Gly) + 23 tRNA(His) + 73 tRNA(Ile) + 102 tRNA(Leu) + 83 tRNA(Lys) + 31 tRNA(Met) + 56 tRNA(Phe) + 55 tRNA(Pro) + 105 tRNA(Ser) + 73 tRNA(Thr) + 23 tRNA(Trp) + 41 tRNA(Tyr) + 80 tRNA(Val) + YBR023C_peptide  (cytoplasm)

996. YBR023C_Post_translation_PSTA_sec_RAC_complex
   YBR023C_peptide → YBR023C_translocate_1  (cytoplasm)

997. YBR023C_Post_translation_PSTA_sec_Ssa1_Ydj1_Snl1_complex
   H2O + ATP + YBR023C_translocate_1 → H+ + phosphate + ADP + YBR023C_translocate_2  (cytoplasm)

998. YBR023C_Post_translation_PSTA_sec_SEC61SEC63C_complex
   YBR023C_translocate_2 → YBR023C_translocate_3  (cytoplasm)

999. r_YBR026C_peptide_translation
   1526 H2O + 763 ATP + 763 GTP + 19 Ala-tRNA(Ala) + 10 Arg-tRNA(Arg) + 24 Asn-tRNA(Asn) + 21 Asp-tRNA(Asp) + 2 Cys-tRNA(Cys) + 14 Gln-tRNA(Gln) + 19 Glu-tRNA(Glu) + 24 Gly-tRNA(Gly) + 5 His-tRNA(His) + 25 Ile-tRNA(Ile) + 32 Leu-tRNA(Leu) + 37 Lys-tRNA(Lys) + 7 Met-tRNA(Met) + 11 Phe-tRNA(Phe) + 14 Pro-tRNA(Pro) + 41 Ser-tRNA(Ser) + 28 Thr-tRNA(Thr) + 6 Trp-tRNA(Trp) + 13 Tyr-tRNA(Tyr) + 29 Val-tRNA(Val) → 1526 H+ + 1526 phosphate + 763 ADP + 763 GDP + 19 tRNA(Ala) + 10 tRNA(Arg) + 24 tRNA(Asn) + 21 tRNA(Asp) + 2 tRNA(Cys) + 14 tRNA(Gln) + 19 tRNA(Glu) + 24 tRNA(Gly) + 5 tRNA(His) + 25 tRNA(Ile) + 32 tRNA(Leu) + 37 tRNA(Lys) + 7 tRNA(Met) + 11 tRNA(Phe) + 14 tRNA(Pro) + 41 tRNA(Ser) + 28 tRNA(Thr) + 6 tRNA(Trp) + 13 tRNA(Tyr) + 29 tRNA(Val) + YBR026C_peptide  (cytoplasm)

1000. r_YBR029C_peptide_translation
   1834 H2O + 917 ATP + 917 GTP + 24 Ala-tRNA(Ala) + 10 Arg-tRNA(Arg) + 20 Asn-tRNA(Asn) + 15 Asp-tRNA(Asp) + 12 Cys-tRNA(Cys) + 9 Gln-tRNA(Gln) + 19 Glu-tRNA(Glu) + 24 Gly-tRNA(Gly) + 12 His-tRNA(His) + 40 Ile-tRNA(Ile) + 54 Leu-tRNA(Leu) + 33 Lys-tRNA(Lys) + 8 Met-tRNA(Met) + 45 Phe-tRNA(Phe) + 16 Pro-tRNA(Pro) + 30 Ser-tRNA(Ser) + 38 Thr-tRNA(Thr) + 5 Trp-tRNA(Trp) + 15 Tyr-tRNA(Tyr) + 29 Val-tRNA(Val) → 1834 H+ + 1834 phosphate + 917 ADP + 917 GDP + 24 tRNA(Ala) + 10 tRNA(Arg) + 20 tRNA(Asn) + 15 tRNA(Asp) + 12 tRNA(Cys) + 9 tRNA(Gln) + 19 tRNA(Glu) + 24 tRNA(Gly) + 12 tRNA(His) + 40 tRNA(Ile) + 54 tRNA(Leu) + 33 tRNA(Lys) + 8 tRNA(Met) + 45 tRNA(Phe) + 16 tRNA(Pro) + 30 tRNA(Ser) + 38 tRNA(Thr) + 5 tRNA(Trp) + 15 tRNA(Tyr) + 29 tRNA(Val) + YBR029C_peptide  (cytoplasm)

1001. YBR029C_Post_translation_PSTA_sec_RAC_complex
   YBR029C_peptide → YBR029C_translocate_1  (cytoplasm)

1002. YBR029C_Post_translation_PSTA_sec_Ssa1_Ydj1_Snl1_complex
   H2O + ATP + YBR029C_translocate_1 → H+ + phosphate + ADP + YBR029C_translocate_2  (cytoplasm)

1003. YBR029C_Post_translation_PSTA_sec_SEC61SEC63C_complex
   YBR029C_translocate_2 → YBR029C_translocate_3  (cytoplasm)

1004. r_YBR034C_peptide_translation
   1398 H2O + 699 ATP + 699 GTP + 14 Ala-tRNA(Ala) + 10 Arg-tRNA(Arg) + 18 Asn-tRNA(Asn) + 29 Asp-tRNA(Asp) + 3 Cys-tRNA(Cys) + 7 Gln-tRNA(Gln) + 24 Glu-tRNA(Glu) + 21 Gly-tRNA(Gly) + 12 His-tRNA(His) + 25 Ile-tRNA(Ile) + 30 Leu-tRNA(Leu) + 28 Lys-tRNA(Lys) + 11 Met-tRNA(Met) + 18 Phe-tRNA(Phe) + 13 Pro-tRNA(Pro) + 25 Ser-tRNA(Ser) + 19 Thr-tRNA(Thr) + 4 Trp-tRNA(Trp) + 16 Tyr-tRNA(Tyr) + 22 Val-tRNA(Val) → 1398 H+ + 1398 phosphate + 699 ADP + 699 GDP + 14 tRNA(Ala) + 10 tRNA(Arg) + 18 tRNA(Asn) + 29 tRNA(Asp) + 3 tRNA(Cys) + 7 tRNA(Gln) + 24 tRNA(Glu) + 21 tRNA(Gly) + 12 tRNA(His) + 25 tRNA(Ile) + 30 tRNA(Leu) + 28 tRNA(Lys) + 11 tRNA(Met) + 18 tRNA(Phe) + 13 tRNA(Pro) + 25 tRNA(Ser) + 19 tRNA(Thr) + 4 tRNA(Trp) + 16 tRNA(Tyr) + 22 tRNA(Val) + YBR034C_peptide  (cytoplasm)

1005. r_YBR035C_peptide_translation
   918 H2O + 459 ATP + 459 GTP + 13 Ala-tRNA(Ala) + 21 Arg-tRNA(Arg) + 9 Asn-tRNA(Asn) + 15 Asp-tRNA(Asp) + Cys-tRNA(Cys) + 9 Gln-tRNA(Gln) + 22 Glu-tRNA(Glu) + 9 Gly-tRNA(Gly) + 4 His-tRNA(His) + 14 Ile-tRNA(Ile) + 15 Leu-tRNA(Leu) + 16 Lys-tRNA(Lys) + 2 Met-tRNA(Met) + 13 Phe-tRNA(Phe) + 14 Pro-tRNA(Pro) + 12 Ser-tRNA(Ser) + 17 Thr-tRNA(Thr) + 7 Trp-tRNA(Trp) + 6 Tyr-tRNA(Tyr) + 10 Val-tRNA(Val) → 918 H+ + 918 phosphate + 459 ADP + 459 GDP + 13 tRNA(Ala) + 21 tRNA(Arg) + 9 tRNA(Asn) + 15 tRNA(Asp) + tRNA(Cys) + 9 tRNA(Gln) + 22 tRNA(Glu) + 9 tRNA(Gly) + 4 tRNA(His) + 14 tRNA(Ile) + 15 tRNA(Leu) + 16 tRNA(Lys) + 2 tRNA(Met) + 13 tRNA(Phe) + 14 tRNA(Pro) + 12 tRNA(Ser) + 17 tRNA(Thr) + 7 tRNA(Trp) + 6 tRNA(Tyr) + 10 tRNA(Val) + YBR035C_peptide  (cytoplasm)

1006. r_YBR036C_peptide_translation
   1646 H2O + 823 ATP + 823 GTP + 24 Ala-tRNA(Ala) + 11 Arg-tRNA(Arg) + 25 Asn-tRNA(Asn) + 14 Asp-tRNA(Asp) + 7 Cys-tRNA(Cys) + 11 Gln-tRNA(Gln) + 15 Glu-tRNA(Glu) + 24 Gly-tRNA(Gly) + 4 His-tRNA(His) + 36 Ile-tRNA(Ile) + 49 Leu-tRNA(Leu) + 18 Lys-tRNA(Lys) + 16 Met-tRNA(Met) + 23 Phe-tRNA(Phe) + 17 Pro-tRNA(Pro) + 41 Ser-tRNA(Ser) + 26 Thr-tRNA(Thr) + 8 Trp-tRNA(Trp) + 12 Tyr-tRNA(Tyr) + 30 Val-tRNA(Val) → 1646 H+ + 1646 phosphate + 823 ADP + 823 GDP + 24 tRNA(Ala) + 11 tRNA(Arg) + 25 tRNA(Asn) + 14 tRNA(Asp) + 7 tRNA(Cys) + 11 tRNA(Gln) + 15 tRNA(Glu) + 24 tRNA(Gly) + 4 tRNA(His) + 36 tRNA(Ile) + 49 tRNA(Leu) + 18 tRNA(Lys) + 16 tRNA(Met) + 23 tRNA(Phe) + 17 tRNA(Pro) + 41 tRNA(Ser) + 26 tRNA(Thr) + 8 tRNA(Trp) + 12 tRNA(Tyr) + 30 tRNA(Val) + YBR036C_peptide  (cytoplasm)

1007. YBR036C signal peptide recognition (YBR036C_co_translation_TC_sec_SRPC_complex)
   YBR036C_peptide → YBR036C_translocate_1  (cytoplasm)

1008. YBR036C signal peptide recognition (YBR036C_co_translation_TC_sec_SRC_complex)
   YBR036C_translocate_1 → YBR036C_translocate_2  (cytoplasm)

1009. Biding of YBR036C-SRPC-SRC to the translocator SEC61C SRCPC and SRC dissociation (YBR036C_co_translation_TC_sec_SEC61C_complex)
   2 H2O + 2 GTP + YBR036C_translocate_2 → H+ + 2 phosphate + 2 GDP + YBR036C_translocate_3  (cytoplasm)

1010. Biding of YBR036C-SRPC-SRC to the translocator SEC61C alternative SRCPC and SRC dissociation (YBR036C_co_translation_TC_sec_SSH1C_complex)
   2 H2O + 2 GTP + YBR036C_translocate_2 → H+ + 2 phosphate + 2 GDP + YBR036C_translocate_3  (cytoplasm)

1011. r_YBR038W_peptide_translation
   3858 H2O + 1929 ATP + 1929 GTP + 66 Ala-tRNA(Ala) + 49 Arg-tRNA(Arg) + 50 Asn-tRNA(Asn) + 48 Asp-tRNA(Asp) + 12 Cys-tRNA(Cys) + 36 Gln-tRNA(Gln) + 50 Glu-tRNA(Glu) + 45 Gly-tRNA(Gly) + 21 His-tRNA(His) + 53 Ile-tRNA(Ile) + 89 Leu-tRNA(Leu) + 61 Lys-tRNA(Lys) + 25 Met-tRNA(Met) + 57 Phe-tRNA(Phe) + 43 Pro-tRNA(Pro) + 89 Ser-tRNA(Ser) + 50 Thr-tRNA(Thr) + 17 Trp-tRNA(Trp) + 43 Tyr-tRNA(Tyr) + 60 Val-tRNA(Val) → 3858 H+ + 3858 phosphate + 1929 ADP + 1929 GDP + 66 tRNA(Ala) + 49 tRNA(Arg) + 50 tRNA(Asn) + 48 tRNA(Asp) + 12 tRNA(Cys) + 36 tRNA(Gln) + 50 tRNA(Glu) + 45 tRNA(Gly) + 21 tRNA(His) + 53 tRNA(Ile) + 89 tRNA(Leu) + 61 tRNA(Lys) + 25 tRNA(Met) + 57 tRNA(Phe) + 43 tRNA(Pro) + 89 tRNA(Ser) + 50 tRNA(Thr) + 17 tRNA(Trp) + 43 tRNA(Tyr) + 60 tRNA(Val) + YBR038W_peptide  (cytoplasm)

1012. YBR038W_Post_translation_PSTA_sec_RAC_complex
   YBR038W_peptide → YBR038W_translocate_1  (cytoplasm)

1013. YBR038W_Post_translation_PSTA_sec_Ssa1_Ydj1_Snl1_complex
   H2O + ATP + YBR038W_translocate_1 → H+ + phosphate + ADP + YBR038W_translocate_2  (cytoplasm)

1014. YBR038W_Post_translation_PSTA_sec_SEC61SEC63C_complex
   YBR038W_translocate_2 → YBR038W_translocate_3  (cytoplasm)

1015. r_YBR039W_peptide_translation
   1250 H2O + 625 ATP + 625 GTP + 32 Ala-tRNA(Ala) + 14 Arg-tRNA(Arg) + 21 Asn-tRNA(Asn) + 15 Asp-tRNA(Asp) + 2 Cys-tRNA(Cys) + 11 Gln-tRNA(Gln) + 18 Glu-tRNA(Glu) + 13 Gly-tRNA(Gly) + 4 His-tRNA(His) + 28 Ile-tRNA(Ile) + 24 Leu-tRNA(Leu) + 28 Lys-tRNA(Lys) + 12 Met-tRNA(Met) + 8 Phe-tRNA(Phe) + 11 Pro-tRNA(Pro) + 25 Ser-tRNA(Ser) + 22 Thr-tRNA(Thr) + 9 Tyr-tRNA(Tyr) + 15 Val-tRNA(Val) → 1250 H+ + 1250 phosphate + 625 ADP + 625 GDP + 32 tRNA(Ala) + 14 tRNA(Arg) + 21 tRNA(Asn) + 15 tRNA(Asp) + 2 tRNA(Cys) + 11 tRNA(Gln) + 18 tRNA(Glu) + 13 tRNA(Gly) + 4 tRNA(His) + 28 tRNA(Ile) + 24 tRNA(Leu) + 28 tRNA(Lys) + 12 tRNA(Met) + 8 tRNA(Phe) + 11 tRNA(Pro) + 25 tRNA(Ser) + 22 tRNA(Thr) + 9 tRNA(Tyr) + 15 tRNA(Val) + YBR039W_peptide  (cytoplasm)

1016. r_YBR041W_peptide_translation
   2682 H2O + 1341 ATP + 1341 GTP + 38 Ala-tRNA(Ala) + 30 Arg-tRNA(Arg) + 30 Asn-tRNA(Asn) + 36 Asp-tRNA(Asp) + 9 Cys-tRNA(Cys) + 27 Gln-tRNA(Gln) + 35 Glu-tRNA(Glu) + 38 Gly-tRNA(Gly) + 15 His-tRNA(His) + 44 Ile-tRNA(Ile) + 69 Leu-tRNA(Leu) + 47 Lys-tRNA(Lys) + 15 Met-tRNA(Met) + 42 Phe-tRNA(Phe) + 27 Pro-tRNA(Pro) + 38 Ser-tRNA(Ser) + 41 Thr-tRNA(Thr) + 13 Trp-tRNA(Trp) + 34 Tyr-tRNA(Tyr) + 42 Val-tRNA(Val) → 2682 H+ + 2682 phosphate + 1341 ADP + 1341 GDP + 38 tRNA(Ala) + 30 tRNA(Arg) + 30 tRNA(Asn) + 36 tRNA(Asp) + 9 tRNA(Cys) + 27 tRNA(Gln) + 35 tRNA(Glu) + 38 tRNA(Gly) + 15 tRNA(His) + 44 tRNA(Ile) + 69 tRNA(Leu) + 47 tRNA(Lys) + 15 tRNA(Met) + 42 tRNA(Phe) + 27 tRNA(Pro) + 38 tRNA(Ser) + 41 tRNA(Thr) + 13 tRNA(Trp) + 34 tRNA(Tyr) + 42 tRNA(Val) + YBR041W_peptide  (cytoplasm)

1017. YBR041W signal peptide recognition (YBR041W_co_translation_TC_sec_SRPC_complex)
   YBR041W_peptide → YBR041W_translocate_1  (cytoplasm)

1018. YBR041W signal peptide recognition (YBR041W_co_translation_TC_sec_SRC_complex)
   YBR041W_translocate_1 → YBR041W_translocate_2  (cytoplasm)

1019. Biding of YBR041W-SRPC-SRC to the translocator SEC61C SRCPC and SRC dissociation (YBR041W_co_translation_TC_sec_SEC61C_complex)
   2 H2O + 2 GTP + YBR041W_translocate_2 → H+ + 2 phosphate + 2 GDP + YBR041W_translocate_3  (cytoplasm)

1020. Biding of YBR041W-SRPC-SRC to the translocator SEC61C alternative SRCPC and SRC dissociation (YBR041W_co_translation_TC_sec_SSH1C_complex)
   2 H2O + 2 GTP + YBR041W_translocate_2 → H+ + 2 phosphate + 2 GDP + YBR041W_translocate_3  (cytoplasm)

1021. r_YBR042C_peptide_translation
   1594 H2O + 797 ATP + 797 GTP + 18 Ala-tRNA(Ala) + 15 Arg-tRNA(Arg) + 18 Asn-tRNA(Asn) + 15 Asp-tRNA(Asp) + 4 Cys-tRNA(Cys) + 10 Gln-tRNA(Gln) + 21 Glu-tRNA(Glu) + 21 Gly-tRNA(Gly) + 9 His-tRNA(His) + 40 Ile-tRNA(Ile) + 49 Leu-tRNA(Leu) + 35 Lys-tRNA(Lys) + 5 Met-tRNA(Met) + 20 Phe-tRNA(Phe) + 16 Pro-tRNA(Pro) + 34 Ser-tRNA(Ser) + 20 Thr-tRNA(Thr) + 9 Trp-tRNA(Trp) + 18 Tyr-tRNA(Tyr) + 21 Val-tRNA(Val) → 1594 H+ + 1594 phosphate + 797 ADP + 797 GDP + 18 tRNA(Ala) + 15 tRNA(Arg) + 18 tRNA(Asn) + 15 tRNA(Asp) + 4 tRNA(Cys) + 10 tRNA(Gln) + 21 tRNA(Glu) + 21 tRNA(Gly) + 9 tRNA(His) + 40 tRNA(Ile) + 49 tRNA(Leu) + 35 tRNA(Lys) + 5 tRNA(Met) + 20 tRNA(Phe) + 16 tRNA(Pro) + 34 tRNA(Ser) + 20 tRNA(Thr) + 9 tRNA(Trp) + 18 tRNA(Tyr) + 21 tRNA(Val) + YBR042C_peptide  (cytoplasm)

1022. r_YBR046C_peptide_translation
   1342 H2O + 671 ATP + 671 GTP + 25 Ala-tRNA(Ala) + 9 Arg-tRNA(Arg) + 12 Asn-tRNA(Asn) + 15 Asp-tRNA(Asp) + 2 Cys-tRNA(Cys) + 10 Gln-tRNA(Gln) + 23 Glu-tRNA(Glu) + 27 Gly-tRNA(Gly) + 2 His-tRNA(His) + 25 Ile-tRNA(Ile) + 32 Leu-tRNA(Leu) + 34 Lys-tRNA(Lys) + 4 Met-tRNA(Met) + 13 Phe-tRNA(Phe) + 14 Pro-tRNA(Pro) + 23 Ser-tRNA(Ser) + 17 Thr-tRNA(Thr) + Trp-tRNA(Trp) + 22 Tyr-tRNA(Tyr) + 25 Val-tRNA(Val) → 1342 H+ + 1342 phosphate + 671 ADP + 671 GDP + 25 tRNA(Ala) + 9 tRNA(Arg) + 12 tRNA(Asn) + 15 tRNA(Asp) + 2 tRNA(Cys) + 10 tRNA(Gln) + 23 tRNA(Glu) + 27 tRNA(Gly) + 2 tRNA(His) + 25 tRNA(Ile) + 32 tRNA(Leu) + 34 tRNA(Lys) + 4 tRNA(Met) + 13 tRNA(Phe) + 14 tRNA(Pro) + 23 tRNA(Ser) + 17 tRNA(Thr) + tRNA(Trp) + 22 tRNA(Tyr) + 25 tRNA(Val) + YBR046C_peptide  (cytoplasm)

1023. r_YBR058C_A_peptide_translation
   326 H2O + 163 ATP + 163 GTP + 2 Ala-tRNA(Ala) + 2 Arg-tRNA(Arg) + 2 Asn-tRNA(Asn) + Asp-tRNA(Asp) + Cys-tRNA(Cys) + Gln-tRNA(Gln) + 5 Glu-tRNA(Glu) + 3 Gly-tRNA(Gly) + 3 His-tRNA(His) + 6 Ile-tRNA(Ile) + 9 Leu-tRNA(Leu) + 6 Lys-tRNA(Lys) + 4 Met-tRNA(Met) + 10 Phe-tRNA(Phe) + 2 Pro-tRNA(Pro) + 7 Ser-tRNA(Ser) + 6 Thr-tRNA(Thr) + Trp-tRNA(Trp) + 6 Tyr-tRNA(Tyr) + 4 Val-tRNA(Val) → 326 H+ + 326 phosphate + 163 ADP + 163 GDP + 2 tRNA(Ala) + 2 tRNA(Arg) + 2 tRNA(Asn) + tRNA(Asp) + tRNA(Cys) + tRNA(Gln) + 5 tRNA(Glu) + 3 tRNA(Gly) + 3 tRNA(His) + 6 tRNA(Ile) + 9 tRNA(Leu) + 6 tRNA(Lys) + 4 tRNA(Met) + 10 tRNA(Phe) + 2 tRNA(Pro) + 7 tRNA(Ser) + 6 tRNA(Thr) + tRNA(Trp) + 6 tRNA(Tyr) + 4 tRNA(Val) + YBR058C_A_peptide  (cytoplasm)

1024. YBR058C_A_Post_translation_PSTA_sec_RAC_complex
   YBR058C_A_peptide → YBR058C_A_translocate_1  (cytoplasm)

1025. YBR058C_A_Post_translation_PSTA_sec_Ssa1_Ydj1_Snl1_complex
   H2O + ATP + YBR058C_A_translocate_1 → H+ + phosphate + ADP + YBR058C_A_translocate_2  (cytoplasm)

1026. YBR058C_A_Post_translation_PSTA_sec_SEC61SEC63C_complex
   YBR058C_A_translocate_2 → YBR058C_A_translocate_3  (cytoplasm)

1027. r_YBR068C_peptide_translation
   2442 H2O + 1221 ATP + 1221 GTP + 50 Ala-tRNA(Ala) + 22 Arg-tRNA(Arg) + 26 Asn-tRNA(Asn) + 23 Asp-tRNA(Asp) + 10 Cys-tRNA(Cys) + 16 Gln-tRNA(Gln) + 24 Glu-tRNA(Glu) + 48 Gly-tRNA(Gly) + 11 His-tRNA(His) + 52 Ile-tRNA(Ile) + 54 Leu-tRNA(Leu) + 30 Lys-tRNA(Lys) + 18 Met-tRNA(Met) + 45 Phe-tRNA(Phe) + 19 Pro-tRNA(Pro) + 55 Ser-tRNA(Ser) + 29 Thr-tRNA(Thr) + 10 Trp-tRNA(Trp) + 29 Tyr-tRNA(Tyr) + 39 Val-tRNA(Val) → 2442 H+ + 2442 phosphate + 1221 ADP + 1221 GDP + 50 tRNA(Ala) + 22 tRNA(Arg) + 26 tRNA(Asn) + 23 tRNA(Asp) + 10 tRNA(Cys) + 16 tRNA(Gln) + 24 tRNA(Glu) + 48 tRNA(Gly) + 11 tRNA(His) + 52 tRNA(Ile) + 54 tRNA(Leu) + 30 tRNA(Lys) + 18 tRNA(Met) + 45 tRNA(Phe) + 19 tRNA(Pro) + 55 tRNA(Ser) + 29 tRNA(Thr) + 10 tRNA(Trp) + 29 tRNA(Tyr) + 39 tRNA(Val) + YBR068C_peptide  (cytoplasm)

1028. YBR068C_Post_translation_PSTA_sec_RAC_complex
   YBR068C_peptide → YBR068C_translocate_1  (cytoplasm)

1029. YBR068C_Post_translation_PSTA_sec_Ssa1_Ydj1_Snl1_complex
   H2O + ATP + YBR068C_translocate_1 → H+ + phosphate + ADP + YBR068C_translocate_2  (cytoplasm)

1030. YBR068C_Post_translation_PSTA_sec_SEC61SEC63C_complex
   YBR068C_translocate_2 → YBR068C_translocate_3  (cytoplasm)

1031. r_YBR069C_peptide_translation
   2482 H2O + 1241 ATP + 1241 GTP + 46 Ala-tRNA(Ala) + 23 Arg-tRNA(Arg) + 26 Asn-tRNA(Asn) + 22 Asp-tRNA(Asp) + 14 Cys-tRNA(Cys) + 19 Gln-tRNA(Gln) + 29 Glu-tRNA(Glu) + 43 Gly-tRNA(Gly) + 13 His-tRNA(His) + 47 Ile-tRNA(Ile) + 60 Leu-tRNA(Leu) + 30 Lys-tRNA(Lys) + 13 Met-tRNA(Met) + 40 Phe-tRNA(Phe) + 23 Pro-tRNA(Pro) + 60 Ser-tRNA(Ser) + 25 Thr-tRNA(Thr) + 11 Trp-tRNA(Trp) + 24 Tyr-tRNA(Tyr) + 52 Val-tRNA(Val) → 2482 H+ + 2482 phosphate + 1241 ADP + 1241 GDP + 46 tRNA(Ala) + 23 tRNA(Arg) + 26 tRNA(Asn) + 22 tRNA(Asp) + 14 tRNA(Cys) + 19 tRNA(Gln) + 29 tRNA(Glu) + 43 tRNA(Gly) + 13 tRNA(His) + 47 tRNA(Ile) + 60 tRNA(Leu) + 30 tRNA(Lys) + 13 tRNA(Met) + 40 tRNA(Phe) + 23 tRNA(Pro) + 60 tRNA(Ser) + 25 tRNA(Thr) + 11 tRNA(Trp) + 24 tRNA(Tyr) + 52 tRNA(Val) + YBR069C_peptide  (cytoplasm)

1032. YBR069C_Post_translation_PSTA_sec_RAC_complex
   YBR069C_peptide → YBR069C_translocate_1  (cytoplasm)

1033. YBR069C_Post_translation_PSTA_sec_Ssa1_Ydj1_Snl1_complex
   H2O + ATP + YBR069C_translocate_1 → H+ + phosphate + ADP + YBR069C_translocate_2  (cytoplasm)

1034. YBR069C_Post_translation_PSTA_sec_SEC61SEC63C_complex
   YBR069C_translocate_2 → YBR069C_translocate_3  (cytoplasm)

1035. r_YBR070C_peptide_translation
   954 H2O + 477 ATP + 477 GTP + 11 Ala-tRNA(Ala) + 11 Arg-tRNA(Arg) + 5 Asn-tRNA(Asn) + 6 Asp-tRNA(Asp) + 4 Cys-tRNA(Cys) + 7 Gln-tRNA(Gln) + 10 Glu-tRNA(Glu) + 16 Gly-tRNA(Gly) + 7 His-tRNA(His) + 20 Ile-tRNA(Ile) + 33 Leu-tRNA(Leu) + 19 Lys-tRNA(Lys) + 6 Met-tRNA(Met) + 14 Phe-tRNA(Phe) + 7 Pro-tRNA(Pro) + 17 Ser-tRNA(Ser) + 12 Thr-tRNA(Thr) + 4 Trp-tRNA(Trp) + 10 Tyr-tRNA(Tyr) + 19 Val-tRNA(Val) → 954 H+ + 954 phosphate + 477 ADP + 477 GDP + 11 tRNA(Ala) + 11 tRNA(Arg) + 5 tRNA(Asn) + 6 tRNA(Asp) + 4 tRNA(Cys) + 7 tRNA(Gln) + 10 tRNA(Glu) + 16 tRNA(Gly) + 7 tRNA(His) + 20 tRNA(Ile) + 33 tRNA(Leu) + 19 tRNA(Lys) + 6 tRNA(Met) + 14 tRNA(Phe) + 7 tRNA(Pro) + 17 tRNA(Ser) + 12 tRNA(Thr) + 4 tRNA(Trp) + 10 tRNA(Tyr) + 19 tRNA(Val) + YBR070C_peptide  (cytoplasm)

1036. YBR070C signal peptide recognition (YBR070C_co_translation_TC_sec_SRPC_complex)
   YBR070C_peptide → YBR070C_translocate_1  (cytoplasm)

1037. YBR070C signal peptide recognition (YBR070C_co_translation_TC_sec_SRC_complex)
   YBR070C_translocate_1 → YBR070C_translocate_2  (cytoplasm)

1038. Biding of YBR070C-SRPC-SRC to the translocator SEC61C SRCPC and SRC dissociation (YBR070C_co_translation_TC_sec_SEC61C_complex)
   2 H2O + 2 GTP + YBR070C_translocate_2 → H+ + 2 phosphate + 2 GDP + YBR070C_translocate_3  (cytoplasm)

1039. Biding of YBR070C-SRPC-SRC to the translocator SEC61C alternative SRCPC and SRC dissociation (YBR070C_co_translation_TC_sec_SSH1C_complex)
   2 H2O + 2 GTP + YBR070C_translocate_2 → H+ + 2 phosphate + 2 GDP + YBR070C_translocate_3  (cytoplasm)

1040. r_YBR084W_peptide_translation
   3906 H2O + 1953 ATP + 1953 GTP + 86 Ala-tRNA(Ala) + 42 Arg-tRNA(Arg) + 41 Asn-tRNA(Asn) + 53 Asp-tRNA(Asp) + 8 Cys-tRNA(Cys) + 28 Gln-tRNA(Gln) + 57 Glu-tRNA(Glu) + 73 Gly-tRNA(Gly) + 26 His-tRNA(His) + 77 Ile-tRNA(Ile) + 83 Leu-tRNA(Leu) + 78 Lys-tRNA(Lys) + 21 Met-tRNA(Met) + 29 Phe-tRNA(Phe) + 52 Pro-tRNA(Pro) + 64 Ser-tRNA(Ser) + 52 Thr-tRNA(Thr) + 3 Trp-tRNA(Trp) + 25 Tyr-tRNA(Tyr) + 78 Val-tRNA(Val) → 3906 H+ + 3906 phosphate + 1953 ADP + 1953 GDP + 86 tRNA(Ala) + 42 tRNA(Arg) + 41 tRNA(Asn) + 53 tRNA(Asp) + 8 tRNA(Cys) + 28 tRNA(Gln) + 57 tRNA(Glu) + 73 tRNA(Gly) + 26 tRNA(His) + 77 tRNA(Ile) + 83 tRNA(Leu) + 78 tRNA(Lys) + 21 tRNA(Met) + 29 tRNA(Phe) + 52 tRNA(Pro) + 64 tRNA(Ser) + 52 tRNA(Thr) + 3 tRNA(Trp) + 25 tRNA(Tyr) + 78 tRNA(Val) + YBR084W_peptide  (cytoplasm)

1041. r_YBR085W_peptide_translation
   1234 H2O + 617 ATP + 617 GTP + 30 Ala-tRNA(Ala) + 13 Arg-tRNA(Arg) + 10 Asn-tRNA(Asn) + 14 Asp-tRNA(Asp) + 4 Cys-tRNA(Cys) + 11 Gln-tRNA(Gln) + 7 Glu-tRNA(Glu) + 35 Gly-tRNA(Gly) + 17 Ile-tRNA(Ile) + 29 Leu-tRNA(Leu) + 28 Lys-tRNA(Lys) + 12 Met-tRNA(Met) + 21 Phe-tRNA(Phe) + 5 Pro-tRNA(Pro) + 24 Ser-tRNA(Ser) + 15 Thr-tRNA(Thr) + 3 Trp-tRNA(Trp) + 11 Tyr-tRNA(Tyr) + 19 Val-tRNA(Val) → 1234 H+ + 1234 phosphate + 617 ADP + 617 GDP + 30 tRNA(Ala) + 13 tRNA(Arg) + 10 tRNA(Asn) + 14 tRNA(Asp) + 4 tRNA(Cys) + 11 tRNA(Gln) + 7 tRNA(Glu) + 35 tRNA(Gly) + 17 tRNA(Ile) + 29 tRNA(Leu) + 28 tRNA(Lys) + 12 tRNA(Met) + 21 tRNA(Phe) + 5 tRNA(Pro) + 24 tRNA(Ser) + 15 tRNA(Thr) + 3 tRNA(Trp) + 11 tRNA(Tyr) + 19 tRNA(Val) + YBR085W_peptide  (cytoplasm)

1042. r_YBR092C_peptide_translation
   1874 H2O + 937 ATP + 937 GTP + 35 Ala-tRNA(Ala) + 15 Arg-tRNA(Arg) + 30 Asn-tRNA(Asn) + 42 Asp-tRNA(Asp) + 8 Cys-tRNA(Cys) + 16 Gln-tRNA(Gln) + 25 Glu-tRNA(Glu) + 31 Gly-tRNA(Gly) + 6 His-tRNA(His) + 19 Ile-tRNA(Ile) + 39 Leu-tRNA(Leu) + 21 Lys-tRNA(Lys) + 11 Met-tRNA(Met) + 28 Phe-tRNA(Phe) + 14 Pro-tRNA(Pro) + 30 Ser-tRNA(Ser) + 36 Thr-tRNA(Thr) + 7 Trp-tRNA(Trp) + 30 Tyr-tRNA(Tyr) + 25 Val-tRNA(Val) → 1874 H+ + 1874 phosphate + 937 ADP + 937 GDP + 35 tRNA(Ala) + 15 tRNA(Arg) + 30 tRNA(Asn) + 42 tRNA(Asp) + 8 tRNA(Cys) + 16 tRNA(Gln) + 25 tRNA(Glu) + 31 tRNA(Gly) + 6 tRNA(His) + 19 tRNA(Ile) + 39 tRNA(Leu) + 21 tRNA(Lys) + 11 tRNA(Met) + 28 tRNA(Phe) + 14 tRNA(Pro) + 30 tRNA(Ser) + 36 tRNA(Thr) + 7 tRNA(Trp) + 30 tRNA(Tyr) + 25 tRNA(Val) + YBR092C_peptide  (cytoplasm)

1043. YBR092C signal peptide recognition (YBR092C_co_translation_TC_sec_SRPC_complex)
   YBR092C_peptide → YBR092C_translocate_1  (cytoplasm)

1044. YBR092C signal peptide recognition (YBR092C_co_translation_TC_sec_SRC_complex)
   YBR092C_translocate_1 → YBR092C_translocate_2  (cytoplasm)

1045. Biding of YBR092C-SRPC-SRC to the translocator SEC61C SRCPC and SRC dissociation (YBR092C_co_translation_TC_sec_SEC61C_complex)
   2 H2O + 2 GTP + YBR092C_translocate_2 → H+ + 2 phosphate + 2 GDP + YBR092C_translocate_3  (cytoplasm)

1046. Biding of YBR092C-SRPC-SRC to the translocator SEC61C alternative SRCPC and SRC dissociation (YBR092C_co_translation_TC_sec_SSH1C_complex)
   2 H2O + 2 GTP + YBR092C_translocate_2 → H+ + 2 phosphate + 2 GDP + YBR092C_translocate_3  (cytoplasm)

1047. r_YBR093C_peptide_translation
   1874 H2O + 937 ATP + 937 GTP + 31 Ala-tRNA(Ala) + 14 Arg-tRNA(Arg) + 31 Asn-tRNA(Asn) + 41 Asp-tRNA(Asp) + 10 Cys-tRNA(Cys) + 16 Gln-tRNA(Gln) + 22 Glu-tRNA(Glu) + 28 Gly-tRNA(Gly) + 9 His-tRNA(His) + 21 Ile-tRNA(Ile) + 35 Leu-tRNA(Leu) + 23 Lys-tRNA(Lys) + 8 Met-tRNA(Met) + 27 Phe-tRNA(Phe) + 13 Pro-tRNA(Pro) + 37 Ser-tRNA(Ser) + 37 Thr-tRNA(Thr) + 7 Trp-tRNA(Trp) + 31 Tyr-tRNA(Tyr) + 27 Val-tRNA(Val) → 1874 H+ + 1874 phosphate + 937 ADP + 937 GDP + 31 tRNA(Ala) + 14 tRNA(Arg) + 31 tRNA(Asn) + 41 tRNA(Asp) + 10 tRNA(Cys) + 16 tRNA(Gln) + 22 tRNA(Glu) + 28 tRNA(Gly) + 9 tRNA(His) + 21 tRNA(Ile) + 35 tRNA(Leu) + 23 tRNA(Lys) + 8 tRNA(Met) + 27 tRNA(Phe) + 13 tRNA(Pro) + 37 tRNA(Ser) + 37 tRNA(Thr) + 7 tRNA(Trp) + 31 tRNA(Tyr) + 27 tRNA(Val) + YBR093C_peptide  (cytoplasm)

1048. YBR093C signal peptide recognition (YBR093C_co_translation_TC_sec_SRPC_complex)
   YBR093C_peptide → YBR093C_translocate_1  (cytoplasm)

1049. YBR093C signal peptide recognition (YBR093C_co_translation_TC_sec_SRC_complex)
   YBR093C_translocate_1 → YBR093C_translocate_2  (cytoplasm)

1050. Biding of YBR093C-SRPC-SRC to the translocator SEC61C SRCPC and SRC dissociation (YBR093C_co_translation_TC_sec_SEC61C_complex)
   2 H2O + 2 GTP + YBR093C_translocate_2 → H+ + 2 phosphate + 2 GDP + YBR093C_translocate_3  (cytoplasm)

1051. Biding of YBR093C-SRPC-SRC to the translocator SEC61C alternative SRCPC and SRC dissociation (YBR093C_co_translation_TC_sec_SSH1C_complex)
   2 H2O + 2 GTP + YBR093C_translocate_2 → H+ + 2 phosphate + 2 GDP + YBR093C_translocate_3  (cytoplasm)

1052. r_YBR097W_peptide_translation
   5822 H2O + 2911 ATP + 2911 GTP + 49 Ala-tRNA(Ala) + 62 Arg-tRNA(Arg) + 106 Asn-tRNA(Asn) + 77 Asp-tRNA(Asp) + 29 Cys-tRNA(Cys) + 51 Gln-tRNA(Gln) + 85 Glu-tRNA(Glu) + 49 Gly-tRNA(Gly) + 26 His-tRNA(His) + 137 Ile-tRNA(Ile) + 157 Leu-tRNA(Leu) + 91 Lys-tRNA(Lys) + 25 Met-tRNA(Met) + 80 Phe-tRNA(Phe) + 53 Pro-tRNA(Pro) + 140 Ser-tRNA(Ser) + 84 Thr-tRNA(Thr) + 11 Trp-tRNA(Trp) + 54 Tyr-tRNA(Tyr) + 89 Val-tRNA(Val) → 5822 H+ + 5822 phosphate + 2911 ADP + 2911 GDP + 49 tRNA(Ala) + 62 tRNA(Arg) + 106 tRNA(Asn) + 77 tRNA(Asp) + 29 tRNA(Cys) + 51 tRNA(Gln) + 85 tRNA(Glu) + 49 tRNA(Gly) + 26 tRNA(His) + 137 tRNA(Ile) + 157 tRNA(Leu) + 91 tRNA(Lys) + 25 tRNA(Met) + 80 tRNA(Phe) + 53 tRNA(Pro) + 140 tRNA(Ser) + 84 tRNA(Thr) + 11 tRNA(Trp) + 54 tRNA(Tyr) + 89 tRNA(Val) + YBR097W_peptide  (cytoplasm)

1053. YBR097W_Post_translation_PSTA_sec_RAC_complex
   YBR097W_peptide → YBR097W_translocate_1  (cytoplasm)

1054. YBR097W_Post_translation_PSTA_sec_Ssa1_Ydj1_Snl1_complex
   H2O + ATP + YBR097W_translocate_1 → H+ + phosphate + ADP + YBR097W_translocate_2  (cytoplasm)

1055. YBR097W_Post_translation_PSTA_sec_SEC61SEC63C_complex
   YBR097W_translocate_2 → YBR097W_translocate_3  (cytoplasm)

1056. homoserine dehydrogenase (NADP) (r_0547)
   H+ + NADPH + L-aspartate 4-semialdehyde → NADP(+) + L-homoserine  (cytoplasm)
   Genes: HOM6 [YJR139C]

1057. ornithine decarboxylase (r_0817)
   H+ + ornithine → CO2 + putrescine  (cytoplasm)
   Genes: SPE1 [YKL184W]

1058. allantoate amidinohydrolase (r_0189_rvs)
   urea + ureidoglycolic acid → H2O + allantoate  (cytoplasm)
   Genes: DAL2 [YIR029W]

1059. allantoate amidinohydrolase (r_0189_fwd)
   H2O + allantoate → urea + ureidoglycolic acid  (cytoplasm)
   Genes: DAL2 [YIR029W]

1060. urea carboxylase (r_1075)
   ATP + bicarbonate + urea → H+ + phosphate + ADP + urea-1-carboxylic acid  (cytoplasm)
   Genes: DUR12 [YBR208C]

1061. allophanate hydrolase (r_0191)
   3 H+ + H2O + urea-1-carboxylic acid → 2 ammonium + 2 CO2  (cytoplasm)
   Genes: DUR12 [YBR208C]

1062. urea hydro-lyase (cyanamide-forming) (r_4210_1_fwd)
   urea → H2O + Cyanamide  (cytoplasm)
   Genes: DDI3 [YFL061W]

1063. urea hydro-lyase (cyanamide-forming) (r_4210_1_rvs)
   H2O + Cyanamide → urea  (cytoplasm)
   Genes: DDI3 [YFL061W]

1064. urea hydro-lyase (cyanamide-forming) (r_4210_2_fwd)
   urea → H2O + Cyanamide  (cytoplasm)
   Genes: DDI2 [YNL335W]

1065. urea hydro-lyase (cyanamide-forming) (r_4210_2_rvs)
   H2O + Cyanamide → urea  (cytoplasm)
   Genes: DDI2 [YNL335W]

1066. ureidoglycolate hydrolase (r_1076)
   2 H+ + H2O + ureidoglycolic acid → 2 ammonium + CO2 + glyoxylate  (cytoplasm)
   Genes: DAL3 [YIR032C]

1067. Glycolate:NAD+ oxidoreductase (r_4315_rvs)
   H+ + NADH + glyoxylate → NAD + glycolate  (cytoplasm)
   Genes: GOR1 [YNL274C]

1068. Glycolate:NAD+ oxidoreductase (r_4315_fwd)
   NAD + glycolate → H+ + NADH + glyoxylate  (cytoplasm)
   Genes: GOR1 [YNL274C]

1069. 3-oxalomalate glyoxylate-lyase (oxaloacetate-forming) (r_4410)
   3-oxalomalate(3-) ⇌ glyoxylate + oxaloacetate  (cytoplasm)

1070. seed:rxn00681 (r_4571)
   2-hydroxyglutarate ⇌ 3 H+ + glyoxylate + propionyl-CoA  (cytoplasm)

1071. malate/beta-methylmalate synthase (r_4582)
   H2O + glyoxylate + propionyl-CoA → H+ + CoA + (2R,3S)-3-methylmalate  (cytoplasm)

1072. (2R,3S)-3-methylmalate:NAD+ oxidoreductase (r_4581)
   NAD + (2R,3S)-3-methylmalate → NADH + CO2 + 2-oxobutanoate  (cytoplasm)

1073. threo-3-hydroxy-L-aspartate ammonia-lyase (r_4206_rvs)
   ammonium + oxaloacetate → Threo-3-hydroxy-L-aspartate  (cytoplasm)
   Genes: SRY1 [YKL218C]

1074. threo-3-hydroxy-L-aspartate ammonia-lyase (r_4206_fwd)
   Threo-3-hydroxy-L-aspartate → ammonium + oxaloacetate  (cytoplasm)
   Genes: SRY1 [YKL218C]

1075. allantoinase, reaction (r_0190_rvs)
   H+ + allantoate → H2O + allantoin  (cytoplasm)
   Genes: DAL1 [YIR027C]

1076. allantoinase, reaction (r_0190_fwd)
   H2O + allantoin → H+ + allantoate  (cytoplasm)
   Genes: DAL1 [YIR027C]

1077. 3-Oxopropanoate:NAD+ oxidoreductase (decarboxylating, CoA-acetylating) (r_4573)
   NAD + CoA + 3-oxopropanoate → NADH + acetyl-CoA + CO2  (cytoplasm)

1078. 3-oxopropanoate carboxy-lyase (r_4575)
   H+ + 3-oxopropanoate → CO2 + acetaldehyde  (cytoplasm)

1079. Dihydroxy-acid dehydratase, mitochondrial (r_4577)
   3-methyl-2-oxobutanoate → 3-hydroxy-3-methyl-2-oxobutanoate  (cytoplasm)

1080. histidinol-phosphatase (r_0537)
   H2O + L-histidinol phosphate → phosphate + L-histidinol  (cytoplasm)
   Genes: HIS2 [YFR025C]

1081. histidinol dehydrogenase (r_0536)
   2 NAD + H2O + L-histidinol → 3 H+ + 2 NADH + L-histidine  (cytoplasm)
   Genes: HIS4 [YCL030C]

1082. O-Succinyl-L-homoserine succinate-lyase (deaminating; 2-oxobutanoate-forming) (r_4274_2_fwd)
   H2O + O-succinyl-L-homoserine → H+ + ammonium + 2-oxobutanoate + succinate  (cytoplasm)
   Genes: YML082W

1083. chorismate mutase (r_0278)
   chorismate → prephenate  (cytoplasm)
   Genes: ARO7 [YPR060C]

1084. prephenate dehydratase (r_0938)
   H+ + prephenate → H2O + CO2 + keto-phenylpyruvate  (cytoplasm)
   Genes: PHA2 [YNL316C]

1085. chorismate pyruvate lyase (r_1685)
   chorismate → pyruvate + 4-hydroxybenzoate  (cytoplasm)

1086. CAAX farnesyltransferase (r_0249_fwd)
   4-hydroxybenzoate + nonaprenyl diphosphate → 2 H+ + diphosphate + nonaprenyl 4-hydroxybenzoate  (cytoplasm)
   Genes: RAM1 [YDL090C] and RAM2 [YKL019W]

1087. CAAX farnesyltransferase (r_0249_rvs)
   2 H+ + diphosphate + nonaprenyl 4-hydroxybenzoate → 4-hydroxybenzoate + nonaprenyl diphosphate  (cytoplasm)
   Genes: RAM1 [YDL090C] and RAM2 [YKL019W]

1088. enolase (r_0366_1_rvs)
   H2O + phosphoenolpyruvate → 2-phospho-D-glyceric acid  (cytoplasm)
   Genes: ERR2 [YPL281C] Closed in the default model.

1089. enolase (r_0366_1_fwd)
   2-phospho-D-glyceric acid → H2O + phosphoenolpyruvate  (cytoplasm)
   Genes: ERR2 [YPL281C] Closed in the default model.

1090. enolase (r_0366_2_rvs)
   H2O + phosphoenolpyruvate → 2-phospho-D-glyceric acid  (cytoplasm)
   Genes: ENO1 [YGR254W]

1091. enolase (r_0366_2_fwd)
   2-phospho-D-glyceric acid → H2O + phosphoenolpyruvate  (cytoplasm)
   Genes: ENO1 [YGR254W]

1092. enolase (r_0366_3_rvs)
   H2O + phosphoenolpyruvate → 2-phospho-D-glyceric acid  (cytoplasm)
   Genes: ENO2 [YHR174W]

1093. enolase (r_0366_3_fwd)
   2-phospho-D-glyceric acid → H2O + phosphoenolpyruvate  (cytoplasm)
   Genes: ENO2 [YHR174W]

1094. enolase (r_0366_4_rvs)
   H2O + phosphoenolpyruvate → 2-phospho-D-glyceric acid  (cytoplasm)
   Genes: ERR3 [YMR323W]

1095. enolase (r_0366_4_fwd)
   2-phospho-D-glyceric acid → H2O + phosphoenolpyruvate  (cytoplasm)
   Genes: ERR3 [YMR323W]

1096. enolase (r_0366_5_rvs)
   H2O + phosphoenolpyruvate → 2-phospho-D-glyceric acid  (cytoplasm)
   Genes: ERR1 [YOR393W] Closed in the default model.

1097. enolase (r_0366_5_fwd)
   2-phospho-D-glyceric acid → H2O + phosphoenolpyruvate  (cytoplasm)
   Genes: ERR1 [YOR393W] Closed in the default model.

1098. pyruvate kinase (r_0962_1)
   H+ + phosphoenolpyruvate + ADP → pyruvate + ATP  (cytoplasm)
   Genes: CDC19 [YAL038W]

1099. pyruvate kinase (r_0962_2)
   H+ + phosphoenolpyruvate + ADP → pyruvate + ATP  (cytoplasm)
   Genes: PYK2 [YOR347C]

1100. phosphoglycerate mutase (r_0893_1_rvs)
   2-phospho-D-glyceric acid → 3-phosphonato-D-glycerate(3-)  (cytoplasm)
   Genes: YOR283W

1101. phosphoglycerate dehydrogenase (r_0891_1)
   NAD + 3-phosphonato-D-glycerate(3-) → H+ + NADH + 3-phospho-hydroxypyruvate  (cytoplasm)
   Genes: SER3 [YER081W]

1102. phosphoglycerate dehydrogenase (r_0891_2)
   NAD + 3-phosphonato-D-glycerate(3-) → H+ + NADH + 3-phospho-hydroxypyruvate  (cytoplasm)
   Genes: SER33 [YIL074C]

1103. phosphoglycerate kinase (r_0892_rvs)
   ATP + 3-phosphonato-D-glycerate(3-) → ADP + 1,3-bisphospho-D-glycerate  (cytoplasm)
   Genes: PGK1 [YCR012W]

1104. phosphoglycerate kinase (r_0892_fwd)
   ADP + 1,3-bisphospho-D-glycerate → ATP + 3-phosphonato-D-glycerate(3-)  (cytoplasm)
   Genes: PGK1 [YCR012W]

1105. phosphoglycerate mutase (r_0893_1_fwd)
   3-phosphonato-D-glycerate(3-) → 2-phospho-D-glyceric acid  (cytoplasm)
   Genes: YOR283W

1106. phosphoglycerate mutase (r_0893_2_rvs)
   2-phospho-D-glyceric acid → 3-phosphonato-D-glycerate(3-)  (cytoplasm)
   Genes: GPM1 [YKL152C]

1107. phosphoglycerate mutase (r_0893_2_fwd)
   3-phosphonato-D-glycerate(3-) → 2-phospho-D-glyceric acid  (cytoplasm)
   Genes: GPM1 [YKL152C]

1108. xylitol dehydrogenase (D-xyulose-forming) (r_1092)
   NAD + xylitol → H+ + NADH + D-xylulose  (cytoplasm)
   Genes: XYL2 [YLR070C]

1109. xylulokinase (r_1094)
   ATP + D-xylulose → H+ + ADP + D-xylulose 5-phosphate  (cytoplasm)
   Genes: XKS1 [YGR194C]

1110. shikimate kinase (r_0997)
   ATP + shikimate → H+ + 3-phosphoshikimic acid + ADP  (cytoplasm)
   Genes: ARO1 [YDR127W]

1111. pyridoxamine phosphatase (r_2027)
   H2O + pyridoxamine 5'-phosphate → phosphate + pyridoxamine  (cytoplasm)

1112. pyridoxal kinase (r_2025)
   ATP + pyridoxal → H+ + ADP + pyridoxal 5'-phosphate  (cytoplasm)
   Genes: BUD17 [YNR027W]

1113. Pyridoxine:NADP+ 4-oxidoreductase (r_4330_rvs)
   H+ + NADPH + pyridoxal → NADP(+) + pyridoxine  (cytoplasm)
   Genes: YPR127W

1114. pyridoxine oxidase (r_0956)
   oxygen + pyridoxine → hydrogen peroxide + pyridoxal  (cytoplasm)
   Genes: PDX3 [YBR035C]

1115. pyridoxine kinase (r_2029)
   ATP + pyridoxine → H+ + ADP + pyridoxine 5'-phosphate  (cytoplasm)
   Genes: BUD16 [YEL029C]

1116. aldehyde dehydrogenase (2-methylbutanol, NADP) (r_0168_2)
   H+ + NADPH + 2-methylbutanal → NADP(+) + 2-methylbutanol  (cytoplasm)
   Genes: YPR1 [YDR368W]

1117. aldehyde dehydrogenase (2-methylbutanol, NADP) (r_0168_3)
   H+ + NADPH + 2-methylbutanal → NADP(+) + 2-methylbutanol  (cytoplasm)
   Genes: ADH6 [YMR318C]

1118. 3-methyl-2-oxopentanoate decarboxylase (r_0064_2)
   H+ + (S)-3-methyl-2-oxopentanoate → CO2 + 2-methylbutanal  (cytoplasm)
   Genes: PDC6 [YGR087C]

1119. 3-methyl-2-oxopentanoate decarboxylase (r_0064_3)
   H+ + (S)-3-methyl-2-oxopentanoate → CO2 + 2-methylbutanal  (cytoplasm)
   Genes: PDC1 [YLR044C]

1120. 3-methyl-2-oxopentanoate decarboxylase (r_0064_4)
   H+ + (S)-3-methyl-2-oxopentanoate → CO2 + 2-methylbutanal  (cytoplasm)
   Genes: PDC5 [YLR134W]

1121. methylenetetrahydrofolate dehydrogenase (NAD) (r_0731)
   NAD + 5,10-methylenetetrahydrofolate → NADH + 5,10-methenyl-THF  (cytoplasm)
   Genes: MTD1 [YKR080W]

1122. imidazoleglycerol-phosphate dehydratase (r_0564)
   D-erythro-1-(imidazol-4-yl)glycerol 3-phosphate → H2O + 3-(imidazol-4-yl)-2-oxopropyl dihydrogen phosphate  (cytoplasm)
   Genes: HIS3 [YOR202W]

1123. 4-amino-5-hydroxymethyl-2-methylpyrimidine synthetase (r_1603)
   2 H+ + 5'-phosphoribosyl-5-aminoimidazole → phosphate + 4-amino-5-hydroxymethyl-2-methylpyrimidine + glycolaldehyde  (cytoplasm)
   Genes: THI5 [YFL058W]

1124. dethiobiotin synthase (r_0335_fwd)
   CO2 + ATP + 7,8-diaminononanoate → 3 H+ + phosphate + ADP + dethiobiotin  (cytoplasm)
   Genes: BIO4 [YNR057C]

1125. biotin synthase (r_0229_fwd)
   dethiobiotin + polysulphur → 2 H+ + biotin  (cytoplasm)
   Genes: BIO2 [YGR286C]

1126. biotin synthase (r_0229_rvs)
   2 H+ + biotin → dethiobiotin + polysulphur  (cytoplasm)
   Genes: BIO2 [YGR286C]

1127. dethiobiotin synthase (r_0335_rvs)
   3 H+ + phosphate + ADP + dethiobiotin → CO2 + ATP + 7,8-diaminononanoate  (cytoplasm)
   Genes: BIO4 [YNR057C]

1128. biotin-[acetyl-CoA-carboxylase] ligase (r_0230)
   H+ + ATP + biotin → diphosphate + biotinyl-5'-AMP  (cytoplasm)
   Genes: BPL1 [YDL141W]

1129. L-allo-threonine dehydrogenase (r_0676_rvs)
   H+ + NADPH + L-2-amino-3-oxobutanoate → NADP(+) + L-allothreonine  (cytoplasm)
   Genes: ORA1 [YMR226C]

1130. L-allo-threonine aldolase (r_0675)
   L-allothreonine → acetaldehyde + L-glycine  (cytoplasm)
   Genes: GLY1 [YEL046C]

1131. L-2-amino-3-oxobutanoate decarboxylation (spontaneous) (r_1872)
   H+ + L-2-amino-3-oxobutanoate → CO2 + aminoacetone  (cytoplasm)

1132. Aminoacetone:oxygen oxidoreductase(deaminating)(flavin-containing) (r_0200)
   H2O + oxygen + aminoacetone → ammonium + hydrogen peroxide + methylglyoxal  (cytoplasm)

1133. 5-methylthioribose-1-phosphate isomerase (r_0087_fwd)
   S-methyl-5-thio-alpha-D-ribose 1-phosphate → S-methyl-5-thio-D-ribulose 1-phosphate  (cytoplasm)
   Genes: MRI1 [YPR118W]

1134. 5-methylthio-5-deoxy-D-ribulose 1-phosphate dehydratase (r_0086)
   S-methyl-5-thio-D-ribulose 1-phosphate → 5-(methylsulfanyl)-2,3-dioxopentyl phosphate + H2O  (cytoplasm)
   Genes: MDE1 [YJR024C]

1135. 2,3-diketo-5-methylthio-1-phosphopentane degradation reaction (r_0013)
   5-(methylsulfanyl)-2,3-dioxopentyl phosphate + 3 H2O → 6 H+ + 4-methylthio-2-oxobutanoate + formate + phosphate  (cytoplasm)
   Genes: UTR4 [YEL038W] and ADI1 [YMR009W]

1136. 5-methylthioribose-1-phosphate isomerase (r_0087_rvs)
   S-methyl-5-thio-D-ribulose 1-phosphate → S-methyl-5-thio-alpha-D-ribose 1-phosphate  (cytoplasm)
   Genes: MRI1 [YPR118W]

1137. spermine synthase (r_1002)
   S-adenosylmethioninamine + spermidine → H+ + 5'-S-methyl-5'-thioadenosine + spermine  (cytoplasm)
   Genes: SPE4 [YLR146C]

1138. poylamine oxidase (r_0937)
   H2O + oxygen + spermine → 3-aminopropanal + hydrogen peroxide + spermidine  (cytoplasm)
   Genes: FMS1 [YMR020W]

1139. cis-aconitate(3-) to isocitrate (r_2305_rvs)
   isocitrate → H2O + cis-aconitate  (cytoplasm)
   Genes: ACO1 [YLR304C]

1140. citrate to cis-aconitate(3-), cytoplasmic (r_0303_rvs)
   H2O + cis-aconitate → citrate  (cytoplasm)
   Genes: ACO1 [YLR304C]

1141. citrate to cis-aconitate(3-), cytoplasmic (r_0303_fwd)
   citrate → H2O + cis-aconitate  (cytoplasm)
   Genes: ACO1 [YLR304C]

1142. spontaneous cis-aconitate(3-) to trans-aconitate (r_1009)
   cis-aconitate ⇌ trans-aconitate  (cytoplasm)

1143. cis-aconitate(3-) to isocitrate (r_2305_fwd)
   H2O + cis-aconitate → isocitrate  (cytoplasm)
   Genes: ACO1 [YLR304C]

1144. L-aminoadipate-semialdehyde dehydrogenase (NADPH) (r_0678)
   H+ + NADPH + L-2-aminoadipate + ATP → NADP(+) + AMP + diphosphate + L-allysine  (cytoplasm)
   Genes: LYS2 [YBR115C] and LYS5 [YGL154C]

1145. alcohol dehydrogenase (glycerol, NADP) (r_0164_2)
   H+ + NADPH + D-glyceraldehyde → NADP(+) + glycerol  (cytoplasm)
   Genes: GRE3 [YHR104W]

1146. D-Glyceraldehyde:NAD+ oxidoreductase (r_4291_fwd)
   NAD + H2O + D-glyceraldehyde → 2 H+ + NADH + D-Glycerate  (cytoplasm)
   Genes: HFD1 [YMR110C]

1147. D-Glyceraldehyde:NAD+ oxidoreductase (r_4291_rvs)
   2 H+ + NADH + D-Glycerate → NAD + H2O + D-glyceraldehyde  (cytoplasm)
   Genes: HFD1 [YMR110C]

1148. fructose-1-phosphate kinase (r_1797)
   ATP + D-fructose 1-phosphate → H+ + ADP + D-fructose 1,6-bisphosphate  (cytoplasm)

1149. dihydroxyacetone kinase (r_0354_2)
   ATP + glycerone → H+ + ADP + dihydroxyacetone phosphate  (cytoplasm)
   Genes: DAK1 [YML070W]

1150. ATP:D-Gluconate 6-phosphotransferase (r_4566)
   H+ + ADP + 6-phospho-D-gluconate → ATP + D-gluconate  (cytoplasm)

1151. ATP:D-Gluconate 6-phosphotransferase (r_4232)
   ATP + D-gluconate → H+ + ADP + 6-phospho-D-gluconate  (cytoplasm)
   Genes: YDR248C

1152. 6-phosphogluconate phosphatase (r_4567)
   6-phospho-D-gluconate → phosphate + D-gluconate  (cytoplasm)

1153. 6-phosphogluconolactonase (r_0091_2)
   H2O + 6-O-phosphono-D-glucono-1,5-lactone → H+ + 6-phospho-D-gluconate  (cytoplasm)
   Genes: SOL3 [YHR163W]

1154. orotidine-5'-phosphate decarboxylase (r_0821)
   H+ + orotidine 5'-(dihydrogen phosphate) → CO2 + UMP  (cytoplasm)
   Genes: URA3 [YEL021W]

1155. guanine deaminase (r_0526)
   H+ + H2O + guanine → ammonium + 9H-xanthine  (cytoplasm)
   Genes: GUD1 [YDL238C]

1156. adenosine kinase (r_0142)
   ATP + adenosine → H+ + AMP + ADP  (cytoplasm)
   Genes: ADO1 [YJR105W]

1157. 3-isopropylmalate dehydratase (r_0060_fwd)
   (2R,3S)-3-isopropylmalate → H2O + 2-isopropylmaleic acid  (cytoplasm)
   Genes: LEU1 [YGL009C]